Path2Models BMID000000141536: genome-scale metabolic model of Thermoanaerobacter mathranii (strain DSM 11426 / CIP 108742 / A3)
Generated automatically from KEGG and MetaCyc with the SuBliMinaL Toolbox for the Path2Models project (PMID 24180668). The file also holds 814 placeholder transport steps without genes, one for each metabolite, which are not listed.

The model has 776 reactions, 1570 metabolites and 460 genes. Metabolites by compartment: intracellular 769, extracellular 768, biomass 33.
The model assigns no subsystems; reactions are grouped by the KEGG pathway of their KEGG reaction, so a group may be only a fragment of its pathway. Arrows are two-way because the pipeline did not curate directions.

Subsystems (reactions, genes):
- Purine metabolism: 79, 55
- Pyrimidine metabolism: 69, 40
- Fatty acid biosynthesis: 42, 8
- Porphyrin and chlorophyll metabolism: 39, 26
- Glycolysis / Gluconeogenesis: 38, 32
- Amino sugar and nucleotide sugar metabolism: 35, 37
- Arginine and proline metabolism: 34, 27
- Phenylalanine, tyrosine and tryptophan biosynthesis: 29, 21
- Galactose metabolism: 27, 21
- Cysteine and methionine metabolism: 26, 21
- Pyruvate metabolism: 24, 25
- Alanine, aspartate and glutamate metabolism: 24, 22
- Valine, leucine and isoleucine biosynthesis: 23, 11
- Aminoacyl-tRNA biosynthesis: 23, 24
- Pentose phosphate pathway: 22, 24
- Fructose and mannose metabolism: 21, 21
- Starch and sucrose metabolism: 20, 20
- Pantothenate and CoA biosynthesis: 18, 14
- Methane metabolism: 17, 23
- Glycine, serine and threonine metabolism: 17, 25
- Citrate cycle (TCA cycle): 16, 15
- One carbon pool by folate: 16, 9
- Lysine biosynthesis: 16, 15
- Carbon fixation in photosynthetic organisms: 15, 15
- Carbon fixation pathways in prokaryotes: 15, 22
- Pentose and glucuronate interconversions: 15, 19
- Peptidoglycan biosynthesis: 15, 14
- Reactions with no subsystem: 13, 19
- Histidine metabolism: 13, 12
- Folate biosynthesis: 13, 6
- Thiamine metabolism: 12, 12
- Terpenoid backbone biosynthesis: 12, 11
- Valine, leucine and isoleucine degradation: 11, 8
- Nicotinate and nicotinamide metabolism: 11, 6
- Glycerophospholipid metabolism: 10, 10
- Glyoxylate and dicarboxylate metabolism: 9, 11
- Glycerolipid metabolism: 9, 10
- Riboflavin metabolism: 9, 5
- Biotin metabolism: 9, 7
- Cyanoamino acid metabolism: 8, 6
- Butanoate metabolism: 8, 11
- Nitrogen metabolism: 7, 9
- Selenocompound metabolism: 7, 7
- Glutathione metabolism: 6, 6
- Biosynthesis of unsaturated fatty acids: 6, 6
- D-Glutamine and D-glutamate metabolism: 6, 9
- Phenylalanine metabolism: 6, 4
- Lipoic acid metabolism: 6, 3
- Ascorbate and aldarate metabolism: 5, 7
- Ubiquinone and other terpenoid-quinone biosynthesis: 5, 4
- Tyrosine metabolism: 5, 4
- Taurine and hypotaurine metabolism: 4, 7
- C5-Branched dibasic acid metabolism: 4, 5
- Tryptophan metabolism: 4, 2
- Propanoate metabolism: 4, 4
- Glucosinolate biosynthesis: 3, 2
- beta-Alanine metabolism: 3, 3
- Tropane, piperidine and pyridine alkaloid biosynthesis: 3, 3
- Sphingolipid metabolism: 3, 3
- Polycyclic aromatic hydrocarbon degradation: 3, 1
- Chloroalkane and chloroalkene degradation: 3, 2
- Fatty acid degradation: 2, 2
- Sulfur metabolism: 2, 3
- Novobiocin biosynthesis: 2, 3
- Isoquinoline alkaloid biosynthesis: 2, 2
- Styrene degradation: 2, 1
- D-Alanine metabolism: 2, 3
- Streptomycin biosynthesis: 2, 3
- Naphthalene degradation: 2, 1
- Aminobenzoate degradation: 2, 2
- Vitamin B6 metabolism: 2, 3
- Inositol phosphate metabolism: 1, 1
- Benzoxazinoid biosynthesis: 1, 1
- Butirosin and neomycin biosynthesis: 1, 2
- Benzoate degradation: 1, 1
- Dioxin degradation: 1, 1
- Xylene degradation: 1, 1
- Fatty acid elongation: 1, 1
- Zeatin biosynthesis: 1, 1
- Lysine degradation: 1, 1
- N-Glycan biosynthesis: 1, 1
- Phenylpropanoid biosynthesis: 1, 2
- Biosynthesis of ansamycins: 1, 2
- Bisphenol degradation: 1, 1
- Nitrotoluene degradation: 1, 1

Biomass reaction BIOMASS_REACTION: glycine + L-tyrosine zwitterion + L-aspartate(1-) + L-lysinium(1+) + L-threonine zwitterion + L-isoleucine zwitterion + L-leucine zwitterion + L-valine zwitterion + L-argininium(1+) + L-asparagine zwitterion + glutamate(1-) + L-glutamine zwitterion + L-proline + L-histidine zwitterion + L-alanine zwitterion + L-serine + L-cysteine zwitterion + L-methionine zwitterion + L-phenylalanine + L-tryptophan zwitterion + AMP + GMP(3-) + CMP + UMP(2-) + dAMP + dGMP(2-) + dCMP(2-) + dTMP + glycogen + ATP => ADP + phosphate + biomass